One subsystem of Lactobacillus plantarum strain P76 (Tjmoutinho/Lactobacillus), a genome-scale metabolic model of Lactiplantibacillus plantarum: 11 reactions and 20 genes.
The model file names no subsystems; reactions are grouped by the subsystem or pathway that their identifiers have in BiGG, VMH, KEGG or MetaCyc, so a group may be only a fragment of its pathway.

1. ATP:alpha-D-glucose-1-phosphate adenylyltransferase, EC 2.7.7.27
   ATP + Glucose-1-phosphate <=> PPi + ADPglucose  (cytosol)
   Genes: 1590_._335_._peg_._810 and 1590_._335_._peg_._811

2. alpha,alpha-Trehalose:orthophosphate beta-D-glucosyltransferase, EC 2.4.1.64
   Phosphate + TRHL <=> D-Glucose + beta-D-Glucose 1-phosphate  (cytosol)
   Genes: (1590_._335_._peg_._211 or 1590_._335_._peg_._660 or 1590_._335_._peg_._948 or 1590_._335_._peg_._949) and 1590_._335_._peg_._660

3. Maltose:phosphate 1-beta-D-glucosyltransferase, EC 2.4.1.8
   Phosphate + Maltose <=> D-Glucose + beta-D-Glucose 1-phosphate  (cytosol)
   Genes: (1590_._335_._peg_._211 or 1590_._335_._peg_._660 or 1590_._335_._peg_._948 or 1590_._335_._peg_._949) and 1590_._335_._peg_._660

4. alpha,alpha-Trehalose-6-phosphate phosphoglucohydrolase, EC 3.2.1.122, 3.2.1.93
   H2O + Trehalose 6-phosphate <=> D-Glucose + D-glucose-6-phosphate  (cytosol)
   Genes: 1590_._335_._peg_._1019 or 1590_._335_._peg_._2411

5. Maltodextrin glucosidase (maltotriose), EC 2.4.1.8, 3.2.1.20
   H2O + Amylotriose <=> D-Glucose + Maltose  (cytosol)
   Genes: 1590_._335_._peg_._733 or 1590_._335_._peg_._941 or 1590_._335_._peg_._956 or 1590_._335_._peg_._959

6. maltose glucohydrolase, EC 3.2.1.20
   H2O + Maltose => 2 D-Glucose  (cytosol)
   Genes: (1590_._335_._peg_._733 or 1590_._335_._peg_._941 or 1590_._335_._peg_._956 or 1590_._335_._peg_._959) or 1590_._335_._peg_._663 or 1590_._335_._peg_._737

7. beta-D-Glucose 1-phosphate 1,6-phosphomutase, EC 5.4.2.6
   beta-D-Glucose 1-phosphate <=> beta-D-Glucose 6-phosphate  (cytosol)
   Genes: (1590_._335_._peg_._817 or 1590_._335_._peg_._846) or (1590_._335_._peg_._817 or 1590_._335_._peg_._846)

8. cellobiose glucohydrolase, EC 3.2.1.21
   H2O + CELB => 2 beta-D-Glucose  (cytosol)
   Genes: 1590_._335_._peg_._735

9. 3-phospho-D-glyceroyl-phosphate:alpha-D-glucose-1-phosphate 6-phosphotransferase, EC 2.7.1.106
   H+ + Glucose-1-phosphate + 1,3-Bisphospho-D-glycerate <=> 3-Phosphoglycerate + alpha-D-glucose-1,6-biphosphate  (cytosol)
   Genes: 1590_._335_._peg_._360

10. Maltose-6'-phosphate 6-phosphoglucohydrolase, EC 3.2.1.122
   H2O + maltose-6-phosphate => D-Glucose + D-glucose-6-phosphate  (cytosol)
   Genes: 1590_._335_._peg_._726 or 1590_._335_._peg_._730

11. cellobiose glucohydrolase, EC 3.2.1.21, 3.2.1.74
   H2O + CELB => 2 D-Glucose  (cytosol)
   Genes: 1590_._335_._peg_._735

Genes: 1590_._335_._peg_._733, 1590_._335_._peg_._941, 1590_._335_._peg_._956, 1590_._335_._peg_._959, 1590_._335_._peg_._663, 1590_._335_._peg_._737, 1590_._335_._peg_._810, 1590_._335_._peg_._811, 1590_._335_._peg_._211, 1590_._335_._peg_._660, 1590_._335_._peg_._948, 1590_._335_._peg_._949, 1590_._335_._peg_._735, 1590_._335_._peg_._360, 1590_._335_._peg_._817, 1590_._335_._peg_._846, 1590_._335_._peg_._1019, 1590_._335_._peg_._2411, 1590_._335_._peg_._726, 1590_._335_._peg_._730

Subsystem: Starch and sucrose metabolism